Prokaryote_Universal (emmamglass/reconstructor): trans-4-hydroxy-L-proline degradation I
Organism: an organism or community that the file does not name
4 reactions.
The model file names no subsystems; reactions are grouped by the subsystem or pathway that their identifiers have in BiGG, VMH, KEGG or MetaCyc, so a group may be only a fragment of its pathway.

- 2-Oxoglutarate + (2S,4R)-2-amino-4-hydroxypentanedioate ⇌ L-Glutamate + 4-Hydroxy-2-oxoglutarate in the cytosol. 4-hydroxy-L-glutamate:2-oxoglutarate aminotransferase (EC 2.6.1.23), no gene assigned.
- 2-Oxoglutarate + (2S,4R)-2-amino-4-hydroxypentanedioate ⇌ L-Glutamate + 4-Hydroxy-2-oxoglutarate in the cytosol. 4-hydroxy-L-glutamate:2-oxoglutarate aminotransferase (EC 2.6.1.23), no gene assigned.
- 2-Oxoglutarate + (2S,4R)-2-amino-4-hydroxypentanedioate ⇌ L-Glutamate + 4-Hydroxy-2-oxoglutarate in the cytosol. 4-hydroxy-L-glutamate:2-oxoglutarate aminotransferase (EC 2.6.1.23), no gene assigned.
- trans-4-Hydroxy-L-proline + ETR-Quinones ⇌ H+ + 3-Hydroxy-L-1-pyrroline-5-carboxylate + ETR-Quinols in the cytosol. rxn46807_c (EC 1.5.5.3), no gene assigned.